Pathway: D-Amino acid metabolism - Pseudomonas sp. KUIN-1
KEGG pathway psku00470
Organism: Pseudomonas sp. KUIN-1 (Prokaryotes > Bacteria > other Gammaproteobacteria > Pseudomonas)
Derived from the reference map by orthology, which does not show that the pathway is active here.
Class: Metabolism > Metabolism of other amino acids

## Reactions
2,5-Dioxopentanoate => 2-Oxoglutarate. 2,5-Dioxopentanoate + NADP+ + H2O <=> 2-Oxoglutarate + NADPH + H+ (R00264, EC 1.2.1.26). Catalysed by 2,5-dioxopentanoate dehydrogenase: KUIN1_31060.
L-Alanine <=> D-Alanine (R00401, EC 5.1.1.1). Catalysed by alanine racemase: alr (KUIN1_02380).
D-Alanine => D-Alanyl-D-alanine. ATP + 2 D-Alanine <=> ADP + Orthophosphate + D-Alanyl-D-alanine (R01150, EC 6.3.2.4). Catalysed by D-alanine-D-alanine ligase: ddl_1 (KUIN1_38910), ddl_2 (KUIN1_40810).
D-Glutamine => D-Glutamate. D-Glutamine + H2O <=> D-Glutamate + Ammonia (R01579, EC 3.5.1.2). Catalysed by glutaminase: glsA (KUIN1_22900).
D-Glutamate => UDP-N-acetylmuramoyl-L-alanyl-D-glutamate. ATP + UDP-N-acetylmuramoyl-L-alanine + D-Glutamate <=> ADP + Orthophosphate + UDP-N-acetylmuramoyl-L-alanyl-D-glutamate (R02783, EC 6.3.2.9). Catalysed by UDP-N-acetylmuramoylalanine--D-glutamate ligase: murD (KUIN1_40850).
L-Glutamate <=> D-Glutamate (R00260, EC 5.1.1.3). Catalysed by glutamate racemase: murI (KUIN1_09920).
D-Serine <=> Pyruvate. D-Serine <=> Pyruvate + Ammonia (R00221, EC 4.3.1.18). Catalysed by D-serine dehydratase: KUIN1_25090.
D-Phenylalanine => Phenylpyruvate. D-Phenylalanine + H2O + Quinone <=> Phenylpyruvate + Ammonia + Hydroquinone (R01374, EC 1.4.5.1). Catalysed by D-amino-acid dehydrogenase: dadA (KUIN1_02360).
D-Cysteine => Pyruvate. D-Cysteine + H2O <=> Hydrogen sulfide + Ammonia + Pyruvate (R01874, EC 4.4.1.15). Catalysed by D-cysteine desulfhydrase: KUIN1_03670.
LL-2,6-Diaminoheptanedioate <=> meso-2,6-Diaminoheptanedioate (R02735, EC 5.1.1.7). Catalysed by diaminopimelate epimerase: dapF (KUIN1_01720).
meso-2,6-Diaminoheptanedioate => L-Lysine. meso-2,6-Diaminoheptanedioate <=> L-Lysine + CO2 (R00451, EC 4.1.1.20). Catalysed by diaminopimelate decarboxylase: KUIN1_25700, lysA (KUIN1_01710).
